Glycosphingolipid biosynthesis-globo series in Homo sapiens
Subsystem of ecModel_batch (SysBioChalmers/EnzymeConstrained_humanModels), a genome-scale metabolic model of Homo sapiens. It holds 14 reactions and 11 genes.

reaction | equation | compartment | EC | gene rule | PMID
(No1) | globotriaosylceramide [lysosome] + UDP-N-acetyl-D-galactosamine [lysosome] + 0.24582 prot_O75752 [extracellular] → globoside [lysosome] + H+ [lysosome] + UDP [lysosome] | several | - | B3GALNT1 | -
(No1) | LacCer pool [cytosol] + UDP-galactose [cytosol] + 4444.44 prot_Q9NPC4 [extracellular] → globotriaosylceramide [cytosol] + H+ [cytosol] + UDP [cytosol] | several | - | A4GALT | -
(No1) | globotriaosylceramide [cytosol] + H2O [cytosol] + 2.7778e-11 prot_P06280 [extracellular] → galactose [cytosol] + LacCer pool [cytosol] | several | - | GLA | -
(No1) | globotriaosylceramide [cytosol] + UDP-N-acetyl-D-galactosamine [cytosol] + 0.24582 prot_O75752 [extracellular] → globoside [cytosol] + H+ [cytosol] + UDP [cytosol] | several | - | B3GALNT1 | -
(arm) | globoside + H2O → pmet_HMR_0807 | cytosol | - | HEXB or HEXD or HEXA | -
(No1) | 2.0032e-07 prot_P07686 [extracellular] + pmet_HMR_0807 [cytosol] → globotriaosylceramide [cytosol] + N-acetylgalactosamine [cytosol] | several | - | HEXB | -
(No2) | 2.0032e-07 prot_Q8WVB3 [extracellular] + pmet_HMR_0807 [cytosol] → globotriaosylceramide [cytosol] + N-acetylgalactosamine [cytosol] | several | - | HEXD | -
(No3) | 2.0032e-07 prot_P06865 [extracellular] + pmet_HMR_0807 [cytosol] → globotriaosylceramide [cytosol] + N-acetylgalactosamine [cytosol] | several | - | HEXA | -
(No1) | globoside [cytosol] + UDP-galactose [cytosol] + 5.4616e-08 prot_Q9Y2C3 [extracellular] → galactosylgloboside [cytosol] + H+ [cytosol] + UDP [cytosol] | several | - | B3GALT5 | -
(arm) | CMP-N-acetylneuraminate + galactosylgloboside → pmet_HMR_0812 | cytosol | - | ST3GAL1 or ST3GAL4 or ST3GAL2 | -
(No1) | 8.6806e-06 prot_Q11201 [extracellular] + pmet_HMR_0812 [cytosol] → CMP [cytosol] + monosialylgalactosylgloboside [cytosol] | several | - | ST3GAL1 | -
(No2) | 0.00047081 prot_Q11206 [extracellular] + pmet_HMR_0812 [cytosol] → CMP [cytosol] + monosialylgalactosylgloboside [cytosol] | several | - | ST3GAL4 | -
(No3) | 8.6806e-06 prot_Q16842 [extracellular] + pmet_HMR_0812 [cytosol] → CMP [cytosol] + monosialylgalactosylgloboside [cytosol] | several | - | ST3GAL2 | -
(No1) | globoside [cytosol] + UDP-N-acetyl-D-galactosamine [cytosol] + 8.0051e-05 prot_Q8N5D6 [extracellular] → H+ [cytosol] + IV3GalNAca-Gb4Cer [cytosol] + UDP [cytosol] | several | - | GBGT1 | -

Genes: A4GALT, GLA, B3GALNT1, HEXB, HEXD, HEXA, B3GALT5, GBGT1, ST3GAL1, ST3GAL4, ST3GAL2